Pathway: O-Antigen repeat unit biosynthesis - Proteus sp. NMG38-2
KEGG pathway pron00542
Organism: Proteus sp. NMG38-2 (Prokaryotes > Bacteria > Enterobacteria > Proteus)
The steps and any description are KEGG's general ones. This genome's genes are matched to them by orthology.
Only part of this genome's gene assignments is listed here.
Class: Metabolism > Glycan biosynthesis and metabolism

Genes
* wecA (LG402_00965): UDP-GlcNAc:undecaprenyl-phosphate/decaprenyl-phosphate GlcNAc-1-phosphate transferase [K02851; EC 2.7.8.33, 2.7.8.35]
